Reactions with no subsystem in Streptococcus pneumoniae GA17301
Subsystem of AGORA2 Streptococcus pneumoniae GA17301, a genome-scale metabolic model of Streptococcus pneumoniae GA17301, version 2.01. It holds 4 reactions and 5 genes.

1. ATP synthase (four protons for one ATP), EC 3.6.3.14
   ADP [cytosol] + 4 H+ [extracellular space] + phosphate [cytosol] -> ATP [cytosol] + H2O [cytosol] + 3 H+ [cytosol]
   Genes: unknown gene and CN45_RS10085 and CN45_RS10080 and CN45_RS10095 and CN45_RS10100 and unknown genes and CN45_RS10090
   MetaNetX MNXR81785

2. Trimethylamine N-oxide reductase (menaquinol 8), EC 1.6.6.9
   H+ + Menaquinol 8 + Trimethylamine N-oxide -> H2O + Menaquinone 8 + trimethylamine  (cytosol)
   MetaNetX MNXR26708

3. bio1
   0.0079397 10-Formyltetrahydrofolate + 0.0079397 2-Demethylmenaquinone 8 + 0.0079397 5-Methyltetrahydrofolate + 0.0079397 acyl carrier protein + 0.0018061 Peptidoglycan polymer (n subunits) + 0.0079397 Adenosylcobalamin + 0.0018061 Anteisoheptadecanoyllipoteichoic acid (n=24), linked, unsubstituted + 0.0018061 Anteisoheptadecanoyllipoteichoic acid (n=24), linked, N-acetyl-D-glucosamine + 0.0018061 Anteisoheptadecanoyllipoteichoic acid (n=24), linked, D-alanine substituted + 0.0018061 Anteisoheptadecanoyllipoteichoic acid (n=24), linked, glucose substituted + 0.26756 L-alanine + 0.0079397 S-Adenosyl-L-methionine + 0.1934 L-arginine + 0.14833 L-asparagine + 0.14833 L-aspartate + 41.2914 ATP + 0.0079397 calcium(2+) + 0.0079397 Chloride + 0.0085871 cardiolipin (tetraoctadecanoyl, n-C18:0) + 0.0085871 cardiolipin (14-methyl-hexadecanoyl, anteiso-C17) + 0.0085871 cardiolipin (15-methyl-hexadecanoyl, iso-C17) + 0.0079397 CoA + 0.0079397 Co2+ + 0.026124 CTP + 0.0079397 Cu2+ + 0.056954 L-cysteine + 0.016206 dATP + 0.01067 dCTP + 0.01067 dGTP + DNA replication + 0.016206 dTTP + 0.0079397 FAD + 0.0079397 Fe2+ + 0.0079397 Fe3+ + 0.261 L-glutamine + 0.261 L-glutamate + 0.40933 Glycine + 0.0018061 glycerol teichoic acid (n=45), linked, unsubstituted + 0.0018061 glycerol teichoic acid (n=45), linked, D-ala substituted + 0.0018061 glycerol teichoic acid (n=45), linked, glucose substituted + 0.0079397 Reduced glutathione + 0.042403 GTP + 41.257 H+ + 0.081948 L-histidine + 0.0018061 Isoheptadecanoyllipoteichoic acid (n=24), linked, unsubstituted + 0.0018061 Isoheptadecanoyllipoteichoic acid (n=24), linked, N-acetyl-D-glucosamine + 0.0018061 Isoheptadecanoyllipoteichoic acid (n=24), linked, D-alanine substituted + 0.0018061 Isoheptadecanoyllipoteichoic acid (n=24), linked, glucose substituted + 0.27043 L-isoleucine + 0.0079397 potassium + 0.34746 L-leucine + 0.3237 L-lysine + 0.1135 L-methionine + 0.0079397 magnesium + 0.0079397 Mn2+ + 0.0079397 Menaquinone 8 + 0.0079397 NAD+ + 0.0079397 NADP+ + 0.0085871 phosphatidylethanolamine (dioctadecanoyl, n-C18:0) + 0.0085871 Phosphatidylethanolamine (14-methyl-hexadecanoyl, anteiso-C17) + 0.0085871 Phosphatidylethanolamine (15-methyl-hexadecanoyl, iso-C17) + 0.0085871 Phosphatidylglycerol (dioctadecanoyl, n-C18:0) + 0.0085871 Phosphatidylglycerol (14-methyl-hexadecanoyl, anteiso-C17) + 0.0085871 Phosphatidylglycerol (15-methyl-hexadecanoyl, iso-C17) + 0.17619 L-phenylalanine + 0.0079397 Protoheme + 0.16103 L-proline + Protein biosynthesis + 0.0079397 Putrescine + 0.0079397 Pyridoxal 5-phosphate + 0.0079397 Ubiquinone-8 + 0.0079397 Riboflavin + RNA transcription + 0.21675 L-serine + 0.0079397 Siroheme + 0.0079397 sulfate + 0.0079397 Spermidine + 0.0018061 Stearoyllipoteichoic acid (n=24), linked, unsubstituted + 0.0018061 Stearoyllipoteichoic acid (n=24), linked, N-acetyl-D-glucosamine + 0.0018061 Stearoyllipoteichoic acid (n=24), linked, D-alanine substituted + 0.0018061 Stearoyllipoteichoic acid (n=24), linked, glucose substituted + 0.0018061 minor teichoic acid (acetylgalactosamine glucose phosphate, n=30) + 0.0079397 5,6,7,8-Tetrahydrofolate + 0.0079397 Thiamine diphosphate + 0.18684 L-threonine + 0.054496 L-tryptophan + 0.11104 L-tyrosine + 0.0018061 Undecaprenyl diphosphate + 0.028225 UTP + 0.30772 L-valine + 0.0079397 Zinc -> 0.0072242 Peptidoglycan polymer (n-1 subunits) + 41.257 ADP + 0.0079397 apoprotein + Produced biomass + 0.0079397 Cobinamide + 0.0079397 5,6-Dimethylbenzimidazole + 45.354 H2O + 41.2491 phosphate + 0.1849 Diphosphate  (cytosol)

4. Trimethylamine N-oxide reductase (demethylmenaquinol 8), EC 1.6.6.9
   2-Demethylmenaquinol 8 + H+ + Trimethylamine N-oxide -> 2-Demethylmenaquinone 8 + H2O + trimethylamine  (cytosol)
   MetaNetX MNXR26771

Genes: CN45_RS10085, CN45_RS10080, CN45_RS10095, CN45_RS10100, CN45_RS10090